One subsystem of AGORA2 Salmonella enterica subsp enterica serovar Typhi str Ty2, a genome-scale metabolic model of Salmonella enterica subsp enterica serovar Typhi str Ty2, version 2.01: 8 reactions and 17 genes.

reaction | equation | compartment | EC | gene rule | PMID
N-acetylglutamate synthase | Acetyl-CoA + L-glutamate => N-acetyl-L-glutamate(2-) + CoA + H+ | cytosol | 2.3.1.1 | 209261.6.3146_1.peg | -
Acetylornithine deacetylase, reversible | N(2)-acetyl-L-ornithine + H2O <=> Acetate + Ornithine | cytosol | 3.5.1.14, 3.5.1.16 | 209261.6.1304_10.peg or 209261.6.2924.peg or 209261.6.4374.peg | -
Glycine Amidinotransferase, Cytosolic | L-arginine + Glycine <=> guanidinoacetic acid + Ornithine | cytosol | 2.1.4.1 | T_RS00035 or T_RS17825 or WP_001072452.1 or WP_000130175.1 or T_RS01945 | -
ornithine carbamoyltransferase | Carbamoyl phosphate + Ornithine <=> L-citrulline + H+ + phosphate | cytosol | 2.1.3.3 | 209261.6.4857_21.peg or 209261.6.4863_21.peg | -
Ornithine Decarboxylase | H+ + Ornithine => CO2 + Putrescine | cytosol | 4.1.1.17 | T_RS14830 or WP_000056585.1 or T_RS02550 or WP_000132306.1 | -
Spermidine Synthase | S-Adenosylmethioninamine + Putrescine => 5-Methylthioadenosine + H+ + Spermidine | cytosol | 2.5.1.16 | T_RS00860 | -
N-acetyl-g-glutamyl-phosphate reductase | 2-acetamido-5-oxopentanoate + NADP+ + phosphate <=> N-acetyl-L-gamma-glutamyl phosphate(3-) + H+ + NADPH | cytosol | 1.2.1.38 | 209261.6.3782.peg | -
L-Glutamate 5-Semialdehyde Dehydratase (Spontaneous) | L-Glutamate 5-semialdehyde => 1-Pyrroline-5-carboxylate + H2O + H+ | cytosol | - | - | -

Genes: 209261.6.3146_1.peg, 209261.6.1304_10.peg, 209261.6.2924.peg, 209261.6.4374.peg, 209261.6.3782.peg, T_RS00035, T_RS17825, WP_001072452.1, WP_000130175.1, T_RS01945, 209261.6.4857_21.peg, 209261.6.4863_21.peg, T_RS14830, WP_000056585.1, T_RS02550, WP_000132306.1, T_RS00860

Subsystem: Urea cycle